Fatty acid oxidation in Shewanella sp. S7
Subsystem of Shewanella_sp_S7_bc7_testmultiplegenomes (TheMEMOLab/SalmonMicrobialGenomeAtlas_SMGA), a genome-scale metabolic model of Shewanella sp. S7. It holds 22 reactions and 10 genes.

1. 2-acyl-glycerophospho-ethanolamine acyltransferase (n-C18:1)
   2-Acyl-sn-glycero-3-phosphoethanolamine (n-C18:1) + ATP + octadecenoate (n-C18:1) -> AMP + phosphatidylethanolamine (dioctadec-11-enoyl, n-C18:1) + Diphosphate  (cytosol)
   Genes: Shewanella_sp._S7_bc7__testmultiplegenomes.RAST.CDS.2783

2. 2-acyl-glycerophospho-glycerol acyltransferase (n-C16:1)
   2-Acyl-sn-glycero-3-phosphoglycerol (n-C16:1) + ATP + Hexadecenoate (n-C16:1) -> AMP + Phosphatidylglycerol (dihexadec-9-enoyl, n-C16:1) + Diphosphate  (cytosol)
   Genes: Shewanella_sp._S7_bc7__testmultiplegenomes.RAST.CDS.2783

3. 2-acyl-glycerophospho-glycerol acyltransferase (n-C18:1)
   2-Acyl-sn-glycero-3-phosphoglycerol (n-C18:1) + ATP + octadecenoate (n-C18:1) -> AMP + Phosphatidylglycerol (dioctadec-11-enoyl, n-C18:1) + Diphosphate  (cytosol)
   Genes: Shewanella_sp._S7_bc7__testmultiplegenomes.RAST.CDS.2783

4. acetyl-CoA C-acyltransferase (butanoyl-CoA) (r), EC 2.3.1.16, 2.3.1.9
   Acetyl-CoA + Butanoyl-CoA <-> 3-Oxohexanoyl-CoA + Coenzyme A  (cytosol)
   Genes: (Shewanella_sp._S7_bc7__testmultiplegenomes.RAST.CDS.2613 or Shewanella_sp._S7_bc7__testmultiplegenomes.RAST.CDS.915) or Shewanella_sp._S7_bc7__testmultiplegenomes.RAST.CDS.4147

5. acetyl-CoA C-acyltransferase (hexanoyl-CoA) (r), EC 2.3.1.9
   Acetyl-CoA + Hexanoyl-CoA (n-C6:0CoA) <-> 3-Oxooctanoyl-CoA + Coenzyme A  (cytosol)
   Genes: (Shewanella_sp._S7_bc7__testmultiplegenomes.RAST.CDS.2613 or Shewanella_sp._S7_bc7__testmultiplegenomes.RAST.CDS.915) or Shewanella_sp._S7_bc7__testmultiplegenomes.RAST.CDS.4147

6. acetyl-CoA C-acyltransferase (octanoyl-CoA) (r), EC 2.3.1.16, 2.3.1.9
   Acetyl-CoA + Octanoyl-CoA (n-C8:0CoA) <-> 3-Oxodecanoyl-CoA + Coenzyme A  (cytosol)
   Genes: (Shewanella_sp._S7_bc7__testmultiplegenomes.RAST.CDS.2613 or Shewanella_sp._S7_bc7__testmultiplegenomes.RAST.CDS.915) or (Shewanella_sp._S7_bc7__testmultiplegenomes.RAST.CDS.915 or Shewanella_sp._S7_bc7__testmultiplegenomes.RAST.CDS.2613) or Shewanella_sp._S7_bc7__testmultiplegenomes.RAST.CDS.4147

7. acetyl-CoA C-acyltransferase (decanoyl-CoA) (r), EC 2.3.1.9
   Acetyl-CoA + Decanoyl-CoA (n-C10:0CoA) <-> 3-Oxododecanoyl-CoA + Coenzyme A  (cytosol)
   Genes: (Shewanella_sp._S7_bc7__testmultiplegenomes.RAST.CDS.2613 or Shewanella_sp._S7_bc7__testmultiplegenomes.RAST.CDS.915) or (Shewanella_sp._S7_bc7__testmultiplegenomes.RAST.CDS.2613 or Shewanella_sp._S7_bc7__testmultiplegenomes.RAST.CDS.915) or Shewanella_sp._S7_bc7__testmultiplegenomes.RAST.CDS.4147

8. acetyl-CoA C-acyltransferase (dodecanoyl-CoA) (r), EC 2.3.1.16, 2.3.1.9
   Acetyl-CoA + Dodecanoyl-CoA (n-C12:0CoA) <-> 3-Oxotetradecanoyl-CoA + Coenzyme A  (cytosol)
   Genes: (Shewanella_sp._S7_bc7__testmultiplegenomes.RAST.CDS.2613 or Shewanella_sp._S7_bc7__testmultiplegenomes.RAST.CDS.915) or (Shewanella_sp._S7_bc7__testmultiplegenomes.RAST.CDS.915 or Shewanella_sp._S7_bc7__testmultiplegenomes.RAST.CDS.2613) or Shewanella_sp._S7_bc7__testmultiplegenomes.RAST.CDS.4147

9. acetyl-CoA C-acyltransferase (tetradecanoyl-CoA) (r), EC 2.3.1.155, 2.3.1.16, 2.3.1.9
   Acetyl-CoA + Tetradecanoyl-CoA (n-C14:0CoA) <-> 3-oxopalmitoyl-CoA(4-) + Coenzyme A  (cytosol)
   Genes: (Shewanella_sp._S7_bc7__testmultiplegenomes.RAST.CDS.915 or Shewanella_sp._S7_bc7__testmultiplegenomes.RAST.CDS.2613) or Shewanella_sp._S7_bc7__testmultiplegenomes.RAST.CDS.4147

10. Acetyl Coenzyme A Carboxylase, EC 6.4.1.2
   Acetyl-CoA + ATP + Bicarbonate -> ADP + proton + Malonyl-CoA + hydrogenphosphate  (cytosol)
   Genes: Shewanella_sp._S7_bc7__testmultiplegenomes.RAST.CDS.3404 or Shewanella_sp._S7_bc7__testmultiplegenomes.RAST.CDS.3404

11. Malonyl Coenzyme A-Acp Transacylase, EC 2.3.1.-, 2.3.1.0, 2.3.1.39
   acyl carrier protein + Malonyl-CoA <-> Coenzyme A + Malonyl-[acyl-carrier protein]  (cytosol)
   Genes: (Shewanella_sp._S7_bc7__testmultiplegenomes.RAST.CDS.4360 or Shewanella_sp._S7_bc7__testmultiplegenomes.RAST.CDS.2963 or Shewanella_sp._S7_bc7__testmultiplegenomes.RAST.CDS.2962) or Shewanella_sp._S7_bc7__testmultiplegenomes.RAST.CDS.4358

12. Acetyl Coenzyme A Acp Transacylase, EC 2.3.1.-, 2.3.1.179, 2.3.1.180
   acyl carrier protein + Acetyl-CoA <-> Acetyl-ACP + Coenzyme A  (cytosol)
   Genes: Shewanella_sp._S7_bc7__testmultiplegenomes.RAST.CDS.4360 or Shewanella_sp._S7_bc7__testmultiplegenomes.RAST.CDS.2962 or Shewanella_sp._S7_bc7__testmultiplegenomes.RAST.CDS.2963

13. fatty-acid-CoA thioesterase (dodecanoate), EC 3.1.2.2
   Dodecanoyl-CoA (n-C12:0CoA) + Water -> Coenzyme A + laurate + proton  (cytosol)
   Genes: Shewanella_sp._S7_bc7__testmultiplegenomes.RAST.CDS.971

14. fatty-acid-CoA thioesterase (tetradecenoate)
   Water + Tetradecenoyl-CoA (n-C14:1CoA) -> Coenzyme A + proton + tetradecenoate (n-C14:1)  (cytosol)
   Genes: Shewanella_sp._S7_bc7__testmultiplegenomes.RAST.CDS.971

15. 2-acyl-glycerophospho-ethanolamine acyltransferase (n-C14:1)
   2-Acyl-sn-glycero-3-phosphoethanolamine (n-C14:1) + ATP + tetradecenoate (n-C14:1) -> AMP + phosphatidylethanolamine (ditetradec-7-enoyl, n-C14:1) + Diphosphate  (cytosol)
   Genes: Shewanella_sp._S7_bc7__testmultiplegenomes.RAST.CDS.2783

16. fatty-acid-CoA thioesterase (hexadecanoate), EC 3.1.2.2, 3.1.2.22
   Water + Palmitoyl-CoA (n-C16:0CoA) -> Coenzyme A + proton + Hexadecanoate (n-C16:0)  (cytosol)
   Genes: Shewanella_sp._S7_bc7__testmultiplegenomes.RAST.CDS.971

17. 2-acyl-glycerophospho-ethanolamine acyltransferase (n-C16:0), EC 2.3.1.40
   2-Acyl-sn-glycero-3-phosphoethanolamine (n-C16:0) + ATP + Hexadecanoate (n-C16:0) -> AMP + phosphatidylethanolamine (dihexadecanoyl, n-C16:0) + Diphosphate  (cytosol)
   Genes: Shewanella_sp._S7_bc7__testmultiplegenomes.RAST.CDS.2783

18. 2-acyl-glycerophospho-glycerol acyltransferase (n-C16:0)
   2-Acyl-sn-glycero-3-phosphoglycerol (n-C16:0) + ATP + Hexadecanoate (n-C16:0) -> AMP + Phosphatidylglycerol (dihexadecanoyl, n-C16:0) + Diphosphate  (cytosol)
   Genes: Shewanella_sp._S7_bc7__testmultiplegenomes.RAST.CDS.2783

19. fatty-acid-CoA thioesterase (octadecanoate), EC 3.1.2.2
   Water + Stearoyl-CoA (n-C18:0CoA) -> Coenzyme A + proton + octadecanoate (n-C18:0)  (cytosol)
   Genes: Shewanella_sp._S7_bc7__testmultiplegenomes.RAST.CDS.971

20. 2-acyl-glycerophospho-ethanolamine acyltransferase (n-C18:0), EC 2.3.1.40
   2-Acyl-sn-glycero-3-phosphoethanolamine (n-C18:0) + ATP + octadecanoate (n-C18:0) -> AMP + phosphatidylethanolamine (dioctadecanoyl, n-C18:0) + Diphosphate  (cytosol)
   Genes: Shewanella_sp._S7_bc7__testmultiplegenomes.RAST.CDS.2783

21. 2-acyl-glycerophospho-glycerol acyltransferase (n-C18:0)
   2-Acyl-sn-glycero-3-phosphoglycerol (n-C18:0) + ATP + octadecanoate (n-C18:0) -> AMP + Phosphatidylglycerol (dioctadecanoyl, n-C18:0) + Diphosphate  (cytosol)
   Genes: Shewanella_sp._S7_bc7__testmultiplegenomes.RAST.CDS.2783

22. fatty-acid-CoA thioesterase (tetradecanoate)
   Water + Tetradecanoyl-CoA (n-C14:0CoA) -> Coenzyme A + proton + tetradecanoate (n-C14:0)  (cytosol)
   Genes: Shewanella_sp._S7_bc7__testmultiplegenomes.RAST.CDS.971